AGORA2 Escherichia coli 2851500: genome-scale metabolic model of Escherichia coli 2851500 (version 2.01)
AGORA2 reconstructs the metabolism of human-associated microbes: drafts from KBase/ModelSEED refined with the DEMETER pipeline (Heinken et al. 2023, PMID 36658342).

The model has 3627 reactions, 3142 metabolites and 1397 genes. Metabolites by compartment: cytosol 2014, extracellular space 564, periplasm 564.

Subsystems (reactions, genes):
- Transport, periplasmatic: 1160, 0
- Exchange/demand reaction: 585, 116
- Glycerophospholipid metabolism: 206, 75
- Drug metabolism: 185, 4
- Fatty acid synthesis: 132, 14
- Nucleotide interconversion: 86, 74
- Arginine and proline metabolism: 45, 69
- Reactions with no subsystem: 41, 19
- Cell wall biosynthesis: 39, 38
- Glycolysis/gluconeogenesis: 38, 69
- Xenobiotics metabolism: 36, 40
- Phenylalanine metabolism: 35, 41
- Pyruvate metabolism: 34, 69
- Valine, leucine, and isoleucine metabolism: 33, 40
- Lipopolysaccharide biosynthesis: 31, 30
- Pentose phosphate pathway: 30, 40
- Methionine and cysteine metabolism: 30, 37
- Pentose and glucuronate interconversions: 29, 48
- Folate metabolism: 29, 40
- Ubiquinone and other terpenoid-quinone biosynthesis: 28, 17
- Fructose and mannose metabolism: 28, 48
- Citric acid cycle: 26, 42
- Starch and sucrose metabolism: 25, 31
- Glycine, serine, alanine, and threonine metabolism: 23, 43
- Flavonoid, isoflavonoid, and polyphenol metabolism: 23, 21
- Pyrimidine synthesis: 23, 20
- NAD metabolism: 22, 26
- Lysine metabolism: 21, 24
- Fatty acid oxidation: 21, 21
- Vitamin B12 metabolism: 21, 13
- Glyoxylate and dicarboxylate metabolism: 20, 42
- Terpenoid backbone biosynthesis: 20, 16
- Tyrosine metabolism: 19, 30
- Biotin metabolism: 19, 12
- Tryptophan metabolism: 18, 26
- Aminosugar metabolism: 18, 31
- Peptide metabolism: 18, 9
- Propanoate metabolism: 17, 34
- Purine catabolism: 17, 23
- Pyrimidine catabolism: 16, 18
- Miscellaneous: 16, 30
- Vitamin B2 metabolism: 16, 20
- Histidine metabolism: 16, 18
- Thiamine metabolism: 15, 23
- Galactose metabolism: 15, 20
- Vitamin B6 metabolism: 14, 19
- Sulfur metabolism: 14, 20
- CoA synthesis: 13, 11
- Glutamate metabolism: 13, 23
- Purine synthesis: 13, 13
- Sphingolipid metabolism: 13, 8
- Alanine and aspartate metabolism: 12, 19
- Glutathione metabolism: 11, 21
- Butanoate metabolism: 9, 8
- Urea cycle: 9, 19
- Heme synthesis: 9, 10
- Inositol phosphate metabolism: 9, 7
- Ascorbate and aldarate metabolism: 8, 11
- Beta-alanine metabolism: 8, 20
- N-glycan degradation: 7, 7
- Nitrogen metabolism: 7, 7
- Aminobenzoate degradation: 6, 7
- Bile acid metabolism: 6, 2
- Plant polysaccharide degradation: 6, 5
- Nucleotide sugar metabolism: 6, 16
- Others: 6, 9
- Vitamin A metabolism: 6, 13
- Methane metabolism: 5, 7
- Cholesterol metabolism: 5, 6
- O-glycan degradation: 5, 3
- Unassigned: 5, 8
- Nucleotide salvage pathway: 4, 6
- Phenylpropanoid biosynthesis: 4, 2
- Squalene and cholesterol synthesis: 4, 7
- Geraniol degradation: 4, 9
- Fluorobenzoate degradation: 3, 1
- Benzoate degradation: 3, 2
- Tetrahydrobiopterin metabolism: 3, 2
- Fatty acid biosynthesis: 3, 2
- Taurine and hypotaurine metabolism: 3, 7
- ROS detoxification: 3, 7
- Zeatin biosynthesis: 2, 2
- Toluene degradation: 2, 3
- Atrazine degradation: 2, 3
- Oxidative phosphorylation: 2, 3
- Steroid metabolism: 2, 4
- Biosynthesis of siderophore group nonribosomal peptides: 2, 3
- Primary amine metabolism: 2, 2
- Diterpenoid biosynthesis: 2, 1
- tRNA Charging: 2, 3
- Bile acid synthesis: 2, 10
- Histone phosphorylation: 2, 5
- Limonene and pinene degradation: 2, 3
- Naphthalene degradation: 2, 2
- CoA catabolism: 2, 3
- Selenoamino acid metabolism: 2, 4
- Carbon fixation pathways in prokaryotes: 1, 4
- Glycine, serine and threonine metabolism: 1, 1
- Transport, extracellular: 1, 0
- C5-branched dibasic acid metabolism: 1, 1
- Nicotine degradation: 1, 1
- Heparan sulfate degradation: 1, 1
- Glycosphingolipid metabolism: 1, 1
- Arachidonic acid metabolism: 1, 2
- D-Arginine and D-ornithine metabolism: 1, 2
- Cyanoamino acid metabolism: 1, 5
- Lipoate metabolism: 1, 2
- Carbon fixation in photosynthetic organisms: 1, 1
- Isoquinoline alkaloid biosynthesis: 1, 1